One subsystem of SRR9220472.asm1 (Gibbons-Lab/2021_microbiome_course_data), a genome-scale metabolic model of an organism or community that the file does not name: 201 reactions and 96 genes (part 2 of 2).
The model file names no subsystems; reactions are grouped by the subsystem or pathway that their identifiers have in BiGG, VMH, KEGG or MetaCyc, so a group may be only a fragment of its pathway.

- ATP [cytosol] + H2O [cytosol] + Nitrate [periplasm] => ADP [cytosol] + H+ [cytosol] + Nitrate [cytosol] + Phosphate [cytosol]. Nitrate transport via ABC system (periplasm) (EC 3.6.3.26), encoded by k141_7_260 or k141_7_536 or (k141_20_233 and k141_7_260). Rhea 13181, 13182; MetaNetX MNXR101991.
- ATP [cytosol] + H2O [cytosol] + Ornithine [periplasm] => ADP [cytosol] + H+ [cytosol] + Ornithine [cytosol] + Phosphate [cytosol]. Ornithine transport via ABC system (periplasm) (EC 3.6.3.21), encoded by k141_5_4 or (k141_20_507 and k141_20_508) or (k141_20_508 and k141_7_131) or (k141_5_4 and k141_7_131) or (k141_20_506 and k141_20_508 and k141_7_131) or (k141_7_127 and k141_7_34 and k141_9_17). Rhea 29883, 29884; MetaNetX MNXR102222.
- ATP [cytosol] + H2O [cytosol] + 1,2-didodecanoyl-sn-glycerol 3-phosphate [cytosol] => ADP [cytosol] + H+ [cytosol] + 1,2-didodecanoyl-sn-glycerol 3-phosphate [periplasm] + Phosphate [cytosol]. Phosphatidate transport via ABC system (n-C12:0, periplasm), encoded by k141_6_13 or k141_6_14. MetaNetX MNXR102304.
- ATP [cytosol] + H2O [cytosol] + 1,2-ditetradecanoyl-sn-glycerol 3-phosphate [cytosol] => ADP [cytosol] + H+ [cytosol] + 1,2-ditetradecanoyl-sn-glycerol 3-phosphate [periplasm] + Phosphate [cytosol]. Phosphatidate transport via ABC system (n-C14:0, periplasm), encoded by k141_6_13 or k141_6_14. MetaNetX MNXR102305.
- ATP [cytosol] + H2O [cytosol] + 1,2-ditetradec-7-enoyl-sn-glycerol 3-phosphate [cytosol] => ADP [cytosol] + H+ [cytosol] + 1,2-ditetradec-7-enoyl-sn-glycerol 3-phosphate [periplasm] + Phosphate [cytosol]. Phosphatidate transport via ABC system (n-C14:1, periplasm), encoded by k141_6_13 or k141_6_14. MetaNetX MNXR102306.
- ATP [cytosol] + H2O [cytosol] + 1,2-dihexadecanoyl-sn-glycerol 3-phosphate [cytosol] => ADP [cytosol] + H+ [cytosol] + 1,2-dihexadecanoyl-sn-glycerol 3-phosphate [periplasm] + Phosphate [cytosol]. Phosphatidate transport via ABC system (n-C16:0, periplasm), encoded by k141_6_13 or k141_6_14. MetaNetX MNXR102307.
- ATP [cytosol] + H2O [cytosol] + 1,2-dihexadec-9-enoyl-sn-glycerol 3-phosphate [cytosol] => ADP [cytosol] + H+ [cytosol] + 1,2-dihexadec-9-enoyl-sn-glycerol 3-phosphate [periplasm] + Phosphate [cytosol]. Phosphatidate transport via ABC system (n-C16:1, periplasm), encoded by k141_6_13 or k141_6_14. MetaNetX MNXR102308.
- ATP [cytosol] + H2O [cytosol] + 1,2-dioctadecanoyl-sn-glycerol 3-phosphate [cytosol] => ADP [cytosol] + H+ [cytosol] + 1,2-dioctadecanoyl-sn-glycerol 3-phosphate [periplasm] + Phosphate [cytosol]. Phosphatidate transport via ABC system (n-C18:0, periplasm), encoded by k141_6_13 or k141_6_14. MetaNetX MNXR102309.
- ATP [cytosol] + H2O [cytosol] + 1,2-dioctadec-11-enoyl-sn-glycerol 3-phosphate [cytosol] => ADP [cytosol] + H+ [cytosol] + 1,2-dioctadec-11-enoyl-sn-glycerol 3-phosphate [periplasm] + Phosphate [cytosol]. Phosphatidate transport via ABC system (n-C18:1, periplasm), encoded by k141_6_13 or k141_6_14. MetaNetX MNXR102310.
- ATP [cytosol] + H2O [cytosol] + Phosphatidylethanolamine (didodecanoyl, n-C12:0) [cytosol] => ADP [cytosol] + H+ [cytosol] + Phosphatidylethanolamine (didodecanoyl, n-C12:0) [periplasm] + Phosphate [cytosol]. Phosphatidylethanolamine transport via ABC system (n-C12:0, periplasm), encoded by k141_6_13 or k141_6_14. MetaNetX MNXR102441.
- ATP [cytosol] + H2O [cytosol] + Phosphatidylethanolamine (ditetradecanoyl, n-C14:0) [cytosol] => ADP [cytosol] + H+ [cytosol] + Phosphatidylethanolamine (ditetradecanoyl, n-C14:0) [periplasm] + Phosphate [cytosol]. Phosphatidylethanolamine transport via ABC system (n-C14:0, periplasm), encoded by k141_6_13 or k141_6_14. MetaNetX MNXR102442.
- ATP [cytosol] + H2O [cytosol] + Phosphatidylethanolamine (ditetradec-7-enoyl, n-C14:1) [cytosol] => ADP [cytosol] + H+ [cytosol] + Phosphatidylethanolamine (ditetradec-7-enoyl, n-C14:1) [periplasm] + Phosphate [cytosol]. Phosphatidylethanolamine transport via ABC system (n-C14:1, periplasm), encoded by k141_6_13 or k141_6_14. MetaNetX MNXR102443.
- ATP [cytosol] + H2O [cytosol] + Phosphatidylethanolamine (dihexadecanoyl, n-C16:0) [cytosol] => ADP [cytosol] + H+ [cytosol] + Phosphatidylethanolamine (dihexadecanoyl, n-C16:0) [periplasm] + Phosphate [cytosol]. Phosphatidylethanolamine transport via ABC system (n-C16:0, periplasm), encoded by k141_6_13 or k141_6_14. MetaNetX MNXR102444.
- ATP [cytosol] + H2O [cytosol] + Phosphatidylethanolamine (dihexadec-9enoyl, n-C16:1) [cytosol] => ADP [cytosol] + H+ [cytosol] + Phosphatidylethanolamine (dihexadec-9enoyl, n-C16:1) [periplasm] + Phosphate [cytosol]. Phosphatidylethanolamine transport via ABC system (n-C16:1, periplasm), encoded by k141_6_13 or k141_6_14. MetaNetX MNXR102445.
- ATP [cytosol] + H2O [cytosol] + Phosphatidylethanolamine (dioctadecanoyl, n-C18:0) [cytosol] => ADP [cytosol] + H+ [cytosol] + Phosphatidylethanolamine (dioctadecanoyl, n-C18:0) [periplasm] + Phosphate [cytosol]. Phosphatidylethanolamine transport via ABC system (n-C18:0, periplasm), encoded by k141_6_13 or k141_6_14. MetaNetX MNXR102450.
- ATP [cytosol] + H2O [cytosol] + Phosphatidylethanolamine (dioctadec-11-enoyl, n-C18:1) [cytosol] => ADP [cytosol] + H+ [cytosol] + Phosphatidylethanolamine (dioctadec-11-enoyl, n-C18:1) [periplasm] + Phosphate [cytosol]. Phosphatidylethanolamine transport via ABC system (n-C18:1, periplasm), encoded by k141_6_13 or k141_6_14. MetaNetX MNXR102459.
- ATP [cytosol] + H2O [cytosol] + Phosphatidylglycerol (didodecanoyl, n-C12:0) [cytosol] => ADP [cytosol] + H+ [cytosol] + Phosphatidylglycerol (didodecanoyl, n-C12:0) [periplasm] + Phosphate [cytosol]. Phosphatidylglycerol transport via ABC system (n-C12:0, periplasm), encoded by k141_6_13 or k141_6_14. MetaNetX MNXR102516.
- ATP [cytosol] + H2O [cytosol] + Phosphatidylglycerol (ditetradecanoyl, n-C14:0) [cytosol] => ADP [cytosol] + H+ [cytosol] + Phosphatidylglycerol (ditetradecanoyl, n-C14:0) [periplasm] + Phosphate [cytosol]. Phosphatidylglycerol transport via ABC system (n-C14:0, periplasm), encoded by k141_6_13 or k141_6_14. MetaNetX MNXR102517.
- ATP [cytosol] + H2O [cytosol] + Phosphatidylglycerol (ditetradec-7-enoyl, n-C14:1) [cytosol] => ADP [cytosol] + H+ [cytosol] + Phosphatidylglycerol (ditetradec-7-enoyl, n-C14:1) [periplasm] + Phosphate [cytosol]. Phosphatidylglycerol transport via ABC system (n-C14:1, periplasm), encoded by k141_6_13 or k141_6_14. MetaNetX MNXR102518.
- ATP [cytosol] + H2O [cytosol] + Phosphatidylglycerol (dihexadecanoyl, n-C16:0) [cytosol] => ADP [cytosol] + H+ [cytosol] + Phosphatidylglycerol (dihexadecanoyl, n-C16:0) [periplasm] + Phosphate [cytosol]. Phosphatidylglycerol transport via ABC system (n-C16:0, periplasm), encoded by k141_6_13 or k141_6_14. MetaNetX MNXR102519.
- ATP [cytosol] + H2O [cytosol] + Phosphatidylglycerol (dihexadec-9-enoyl, n-C16:1) [cytosol] => ADP [cytosol] + H+ [cytosol] + Phosphatidylglycerol (dihexadec-9-enoyl, n-C16:1) [periplasm] + Phosphate [cytosol]. Phosphatidylglycerol transport via ABC system (n-C16:1, periplasm), encoded by k141_6_13 or k141_6_14. MetaNetX MNXR102520.
- ATP [cytosol] + H2O [cytosol] + Phosphatidylglycerol (dioctadecanoyl, n-C18:0) [cytosol] => ADP [cytosol] + H+ [cytosol] + Phosphatidylglycerol (dioctadecanoyl, n-C18:0) [periplasm] + Phosphate [cytosol]. Phosphatidylglycerol transport via ABC system (n-C18:0, periplasm), encoded by k141_6_13 or k141_6_14. MetaNetX MNXR102521.
- ATP [cytosol] + H2O [cytosol] + Phosphatidylglycerol (dioctadec-11-enoyl, n-C18:1) [cytosol] => ADP [cytosol] + H+ [cytosol] + Phosphatidylglycerol (dioctadec-11-enoyl, n-C18:1) [periplasm] + Phosphate [cytosol]. Phosphatidylglycerol transport via ABC system (n-C18:1, periplasm), encoded by k141_6_13 or k141_6_14. MetaNetX MNXR102524.
- ATP [cytosol] + H2O [cytosol] + Phosphatidylglycerophosphate (didodecanoyl, n-C12:0) [cytosol] => ADP [cytosol] + H+ [cytosol] + Phosphatidylglycerophosphate (didodecanoyl, n-C12:0) [periplasm] + Phosphate [cytosol]. Phosphatidylglycerophosphate transport via ABC system (n-C12:0, periplasm), encoded by k141_6_13 or k141_6_14. MetaNetX MNXR102550.
- ATP [cytosol] + H2O [cytosol] + Phosphatidylglycerophosphate (ditetradecanoyl, n-C14:0) [cytosol] => ADP [cytosol] + H+ [cytosol] + Phosphatidylglycerophosphate (ditetradecanoyl, n-C14:0) [periplasm] + Phosphate [cytosol]. Phosphatidylglycerophosphate transport via ABC system (n-C14:0, periplasm), encoded by k141_6_13 or k141_6_14. MetaNetX MNXR102551.
- ATP [cytosol] + H2O [cytosol] + Phosphatidylglycerophosphate (ditetradec-7-enoyl, n-C14:1) [cytosol] => ADP [cytosol] + H+ [cytosol] + Phosphatidylglycerophosphate (ditetradec-7-enoyl, n-C14:1) [periplasm] + Phosphate [cytosol]. Phosphatidylglycerophosphate transport via ABC system (n-C14:1, periplasm), encoded by k141_6_13 or k141_6_14. MetaNetX MNXR102552.
- ATP [cytosol] + H2O [cytosol] + Phosphatidylglycerophosphate (dihexadecanoyl, n-C16:0) [cytosol] => ADP [cytosol] + H+ [cytosol] + Phosphatidylglycerophosphate (dihexadecanoyl, n-C16:0) [periplasm] + Phosphate [cytosol]. Phosphatidylglycerophosphate transport via ABC system (n-C16:0, periplasm), encoded by k141_6_13 or k141_6_14. MetaNetX MNXR102553.
- ATP [cytosol] + H2O [cytosol] + Phosphatidylglycerophosphate (dihexadec-9-enoyl, n-C16:1) [cytosol] => ADP [cytosol] + H+ [cytosol] + Phosphatidylglycerophosphate (dihexadec-9-enoyl, n-C16:1) [periplasm] + Phosphate [cytosol]. Phosphatidylglycerophosphate transport via ABC system (n-C16:1, periplasm), encoded by k141_6_13 or k141_6_14. MetaNetX MNXR102554.
- ATP [cytosol] + H2O [cytosol] + Phosphatidylglycerophosphate (dioctadecanoyl, n-C18:0) [cytosol] => ADP [cytosol] + H+ [cytosol] + Phosphatidylglycerophosphate (dioctadecanoyl, n-C18:0) [periplasm] + Phosphate [cytosol]. Phosphatidylglycerophosphate transport via ABC system (n-C18:0, periplasm), encoded by k141_6_13 or k141_6_14. MetaNetX MNXR102555.
- ATP [cytosol] + H2O [cytosol] + Phosphatidylglycerophosphate (dioctadec-11-enoyl, n-C18:1) [cytosol] => ADP [cytosol] + H+ [cytosol] + Phosphatidylglycerophosphate (dioctadec-11-enoyl, n-C18:1) [periplasm] + Phosphate [cytosol]. Phosphatidylglycerophosphate transport via ABC system (n-C18:1, periplasm), encoded by k141_6_13 or k141_6_14. MetaNetX MNXR102558.
- Sodium [periplasm] + Propionate (n-C3:0) [periplasm] => Sodium [cytosol] + Propionate (n-C3:0) [cytosol]. Na+/Propionate symporter (periplasm), encoded by k141_20_25. MetaNetX MNXR103093.
- ATP [cytosol] + H2O [cytosol] + L-Proline [periplasm] => ADP [cytosol] + H+ [cytosol] + Phosphate [cytosol] + L-Proline [cytosol]. L-proline transport via ABC system (periplasm), encoded by k141_7_37 or k141_7_46 or k141_7_543 or (k141_16_34 and k141_7_543) or (k141_20_507 and k141_7_128 and k141_7_32) or (k141_20_483 and k141_20_484 and k141_20_485 and k141_20_486). Rhea 29815, 29816; MetaNetX MNXR103210.
- H+ [periplasm] + L-Proline [periplasm] => H+ [cytosol] + L-Proline [cytosol]. L-proline reversible transport via proton symport (periplasm), encoded by k141_20_80 or k141_7_121. Rhea 28963, 28964; MetaNetX MNXR103211.
- Sodium [periplasm] + L-Proline [periplasm] => Sodium [cytosol] + L-Proline [cytosol]. Na+/Proline-L symporter (periplasm), encoded by k141_20_25. Rhea 28967, 28968; MetaNetX MNXR103197.
- ATP [cytosol] + H2O [cytosol] + Putrescine [periplasm] => ADP [cytosol] + H+ [cytosol] + Phosphate [cytosol] + Putrescine [cytosol]. Putrescine transport via ABC system (periplasm) (EC 3.6.3.31), encoded by k141_15_151 or k141_20_208 or k141_20_501 or k141_9_9 or (k141_10_2 and k141_20_208). Rhea 29995, 29996; MetaNetX MNXR103338.
- H+ [periplasm] + Putrescine [periplasm] => H+ [cytosol] + Putrescine [cytosol]. Putrescine transport in via proton symport, encoded by k141_7_22. Rhea 28891, 28892; MetaNetX MNXR103340.
- Quinate [periplasm] <=> Quinate [cytosol]. Quinate transport (periplasm), no gene assigned. Rhea 35195, 35196; MetaNetX MNXR103397.
- H+ [periplasm] + Quinate [periplasm] => H+ [cytosol] + Quinate [cytosol]. Quinateproton symport transport, encoded by k141_20_73. MetaNetX MNXR103399.
- 3 hydroxydecanoic acid [periplasm] <=> 3 hydroxydecanoic acid [cytosol]. R 3 Hydroxy acid transport diffusion C100   periplasm, no gene assigned.
- 3 Hydroxy 4Z decenic acid [periplasm] <=> 3 Hydroxy 4Z decenic acid [cytosol]. R 3 Hydroxy acid transport diffusion C101   periplasm, no gene assigned.
- 3 Hydroxytetradecanoic acid [periplasm] <=> 3 Hydroxytetradecanoic acid [cytosol]. R 3 Hydroxy acid transport diffusion C140   periplasm, no gene assigned.
- 3 hydroxyoctanoic acid [periplasm] <=> 3 hydroxyoctanoic acid [cytosol]. R 3 Hydroxy acid transport diffusion C80   periplasm, no gene assigned.
- ATP [cytosol] + H2O [cytosol] + D-Ribose [periplasm] => ADP [cytosol] + H+ [cytosol] + Phosphate [cytosol] + D-Ribose [cytosol]. D-ribose transport via ABC system (periplasm) (EC 3.6.3.17), encoded by k141_7_139 or k141_7_140 or k141_7_141 or (k141_7_139 and k141_7_141) or (k141_7_138 and k141_7_139 and k141_7_140) or (k141_7_138 and k141_7_139 and k141_7_141) or (k141_7_138 and k141_7_140 and k141_7_141) or (k141_7_138 and k141_7_139 and k141_7_140 and k141_7_141). Rhea 29903, 29904; MetaNetX MNXR104034.
- ATP [cytosol] + H2O [cytosol] + Salmochelin-S4 [cytosol] => ADP [cytosol] + H+ [cytosol] + Phosphate [cytosol] + Salmochelin-S4 [periplasm]. Salmochelin S4 transport via ABC system periplasm, encoded by k141_6_14. MetaNetX MNXR104260.
- Sodium [periplasm] + L-Serine [periplasm] => Sodium [cytosol] + L-Serine [cytosol]. L-serine via sodium symport (periplasm), encoded by k141_20_511. Rhea 29575, 29576; MetaNetX MNXR104346.
- H+ [periplasm] + Shikimate [periplasm] => H+ [cytosol] + Shikimate [cytosol]. Shikimate transport in via proton symport (periplasm), encoded by k141_20_73. Rhea 28971, 28972; MetaNetX MNXR104393.
- ATP [cytosol] + H2O [cytosol] + Sulfite [periplasm] => ADP [cytosol] + H+ [cytosol] + Phosphate [cytosol] + Sulfite [cytosol]. Sulfite transport via ABC system (periplasm), encoded by k141_7_231 or (k141_12_17 and k141_20_208). MetaNetX MNXR104458.
- Phosphoenolpyruvate [cytosol] + Sucrose [periplasm] => Pyruvate [cytosol] + Sucrose 6-phosphate [cytosol]. Sucrose transport via PEP:Pyr  (periplasm), encoded by k141_20_185. MetaNetX MNXR104643.
- ATP [cytosol] + H2O [cytosol] + L-Threonine [periplasm] => ADP [cytosol] + H+ [cytosol] + Phosphate [cytosol] + L-Threonine [cytosol]. L-threonine transport via ABC system (periplasm), encoded by k141_20_483 and k141_20_484 and k141_20_485 and k141_20_486. MetaNetX MNXR104849.
- Sodium [periplasm] + L-Threonine [periplasm] => Sodium [cytosol] + L-Threonine [cytosol]. L-threonine  via sodium symport (periplasm), encoded by k141_20_511. MetaNetX MNXR104842.
- 2 4 6 Trinitrotoluene [periplasm] => 2 4 6 Trinitrotoluene [cytosol]. Trinitrotoluene transport via diffusion  periplasm to cytosol  irreversible, no gene assigned.
- Phosphoenolpyruvate [cytosol] + Trehalose [periplasm] => Pyruvate [cytosol] + Alpha,alpha'-Trehalose 6-phosphate [cytosol]. Trehalose transport via PEP:Pyr PTS (periplasm) (EC 2.7.1.69), encoded by k141_20_185 or k141_20_388. MetaNetX MNXR104931.
- 4-Hydroxybenzoate [periplasm] + H+ [periplasm] => 4-Hydroxybenzoate [cytosol] + H+ [cytosol]. UHBZ1t LPAREN pp RPAREN, encoded by k141_15_99. MetaNetX MNXR105109.
- H+ [periplasm] + Urate [periplasm] => H+ [cytosol] + Urate [cytosol]. Uric acid transporter, encoded by k141_7_255.
- H+ [periplasm] + Uracil [periplasm] => H+ [cytosol] + Uracil [cytosol]. Uracil transport in via proton symport (periplasm), encoded by k141_7_180 or k141_7_255. Rhea 29239, 29240; MetaNetX MNXR105148.
- Urea [periplasm] <=> Urea [cytosol]. Urea transport via facilitate diffusion (periplasm), encoded by k141_18_36. Rhea 32799, 32800; MetaNetX MNXR105156.
- ATP [cytosol] + H2O [cytosol] + L-Valine [periplasm] => ADP [cytosol] + H+ [cytosol] + Phosphate [cytosol] + L-Valine [cytosol]. L-valine transport via ABC system (periplasm), encoded by (k141_20_507 and k141_7_128 and k141_7_32) or (k141_20_483 and k141_20_484 and k141_20_485 and k141_20_486). Rhea 29803, 29804; MetaNetX MNXR105187.
- H+ [periplasm] + Xanthine [periplasm] => H+ [cytosol] + Xanthine [cytosol]. Xanthine transport in via proton symport (periplasm), encoded by k141_7_180 or k141_7_255. Rhea 29663, 29664; MetaNetX MNXR105227.
- ATP [cytosol] + H2O [cytosol] + D-Xylose [periplasm] => ADP [cytosol] + H+ [cytosol] + Phosphate [cytosol] + D-Xylose [cytosol]. D-xylose transport via ABC system (periplasm), encoded by k141_7_140 or (k141_7_140 and k141_7_549). Rhea 29899, 29900; MetaNetX MNXR105268.
- H+ [periplasm] + D-Xylose [periplasm] => H+ [cytosol] + D-Xylose [cytosol]. D-xylose transport in via proton symport (periplasm), encoded by k141_15_99. Rhea 28959, 28960; MetaNetX MNXR105271.
- ATP [cytosol] + H2O [cytosol] + (2R,4S)-2-methyl-2,3,3,4-tetrahydroxytetrahydrofuran [periplasm] => ADP [cytosol] + H+ [cytosol] + (2R,4S)-2-methyl-2,3,3,4-tetrahydroxytetrahydrofuran [cytosol] + Phosphate [cytosol]. Autoinducer-2 ABC transporter, encoded by k141_7_141 and k141_7_549.
- (2R,4S)-2-methyl-2,3,3,4-tetrahydroxytetrahydrofuran [cytosol] => (2R,4S)-2-methyl-2,3,3,4-tetrahydroxytetrahydrofuran [periplasm]. Quorum signal AI-2 exporter, no gene assigned.
- L-Arabinose [periplasm] + ATP [cytosol] + H2O [cytosol] => ADP [cytosol] + L-Arabinose [cytosol] + H+ [cytosol] + Phosphate [cytosol]. L-arabinose transport via ABC system (periplasm) (EC 3.6.3.17), encoded by k141_7_139. MetaNetX MNXR95935.
- L-Arabinose [cytosol] + H+ [periplasm] => L-Arabinose [periplasm] + H+ [cytosol]. L-arabinose transport via proton antiport (periplasm), encoded by k141_15_152 or k141_7_142. MetaNetX MNXR95937.
- Cadmium [cytosol] + H+ [periplasm] + Potassium [periplasm] => Cadmium [periplasm] + H+ [cytosol] + Potassium [cytosol]. Cadmium (Cd+2) transport out via proton antiport (periplasm), encoded by k141_15_143. MetaNetX MNXR96498.
- Potassium [cytosol] + Ammonium [periplasm] => Potassium [periplasm] + Ammonium [cytosol]. Ammonium transport out via K+ antiport (periplasm), encoded by k141_20_117. MetaNetX MNXR101952.
- Co2+ [cytosol] + H+ [periplasm] + Potassium [periplasm] => Co2+ [periplasm] + H+ [cytosol] + Potassium [cytosol]. Cobalt transport out via proton antiporter (periplasm), encoded by k141_15_143. MetaNetX MNXR96822.
- H+ [periplasm] + Potassium [periplasm] + Nickel [cytosol] => H+ [cytosol] + Potassium [cytosol] + Nickel [periplasm]. Nickel transport out via antiport (periplasm), encoded by k141_15_143. MetaNetX MNXR101957.
- H+ [periplasm] + Potassium [periplasm] + Zinc [cytosol] => H+ [cytosol] + Potassium [cytosol] + Zinc [periplasm]. Zinc transport out via antiport (periplasm), encoded by k141_15_143. MetaNetX MNXR105279.
- ATP [cytosol] + D-Carnitine [periplasm] + H2O [cytosol] => ADP [cytosol] + D-Carnitine [cytosol] + H+ [cytosol] + Phosphate [cytosol]. D-carnitine transport via ABC system (periplasm), encoded by k141_7_37 or k141_7_543 or (k141_16_34 and k141_7_543). MetaNetX MNXR96902.
- D-Carnitine [cytosol] + L-Carnitine [periplasm] => D-Carnitine [periplasm] + L-Carnitine [cytosol]. L-carnitine/D-carnitine antiporter (periplasm), no gene assigned. MetaNetX MNXR96909.
- D-Carnitine [periplasm] + H+ [periplasm] => D-Carnitine [cytosol] + H+ [cytosol]. D-carnitine outward transport (H+ antiport), encoded by k141_7_121. MetaNetX MNXR96903.
- ATP [cytosol] + Chromate [periplasm] + H2O [cytosol] => ADP [cytosol] + Chromate [cytosol] + H+ [cytosol] + Phosphate [cytosol]. Chromate transport via ABC system (periplasm), encoded by k141_7_231 or (k141_12_17 and k141_20_208). MetaNetX MNXR96912.
- Chromate [cytosol] + H+ [periplasm] => Chromate [periplasm] + H+ [cytosol]. Chromate transport out via proton antiport (cytoplasm to periplasm), no gene assigned. MetaNetX MNXR96913.
- ATP [cytosol] + L-Cysteine [cytosol] + H2O [cytosol] => ADP [cytosol] + L-Cysteine [periplasm] + H+ [cytosol] + Phosphate [cytosol]. L-cysteine export via ABC system (cytoplasm to periplasm) (EC 3.6.3.21), encoded by k141_18_99 or (k141_15_8 and k141_18_99). Rhea 29783, 29784; MetaNetX MNXR97026.
- ATP [cytosol] + L-Cysteine [periplasm] + H2O [cytosol] => ADP [cytosol] + L-Cysteine [cytosol] + H+ [cytosol] + Phosphate [cytosol]. L-cysteine uptake via ABC system (periplasm) (EC 3.6.3.21), encoded by (k141_5_4 and k141_7_126) or (k141_5_4 and k141_7_31). Rhea 29783, 29784; MetaNetX MNXR97025.
- D Arabinose [periplasm] + ATP [cytosol] + H2O [cytosol] => ADP [cytosol] + D Arabinose [cytosol] + H+ [cytosol] + Phosphate [cytosol]. D-arabinose transport via ABC system (periplasm), encoded by k141_7_139. MetaNetX MNXR95934.
- D Arabinose [cytosol] + H+ [periplasm] => D Arabinose [periplasm] + H+ [cytosol]. D-arabinose transport via proton antiport (periplasm), no gene assigned. MetaNetX MNXR97149.
- ATP [cytosol] + Glycine betaine [periplasm] + H2O [cytosol] => ADP [cytosol] + Glycine betaine [cytosol] + H+ [cytosol] + Phosphate [cytosol]. Glycine betaine transport via ABC system (periplasm), encoded by k141_20_501 or k141_7_37. Rhea 32783, 32784; MetaNetX MNXR100314.
- Glycine betaine [cytosol] + H+ [periplasm] => Glycine betaine [periplasm] + H+ [cytosol]. Glycine betaine transport via proton antiport (periplasm), no gene assigned.
- Glycine betaine [periplasm] + H+ [periplasm] => Glycine betaine [cytosol] + H+ [cytosol]. Glycine betaine transport via proton symport (periplasm), encoded by k141_7_121. MetaNetX MNXR100315.
- Glycine [periplasm] + H+ [periplasm] => Glycine [cytosol] + H+ [cytosol]. Glycine transport in via proton symport (periplasm), encoded by k141_20_88. Rhea 28899, 28900; MetaNetX MNXR100368.
- Glycine [cytosol] <=> Glycine [periplasm]. Glycine transport via facillitated diffusion, encoded by k141_18_36.
- ATP [cytosol] + Reduced glutathione [cytosol] + H2O [cytosol] => ADP [cytosol] + Reduced glutathione [periplasm] + H+ [cytosol] + Phosphate [cytosol]. Glutathione export via ABC system (cytoplasm to periplasm), encoded by k141_18_99 or k141_6_13 or (k141_15_8 and k141_18_99). Rhea 29787, 29788; MetaNetX MNXR100447.
- ATP [cytosol] + Reduced glutathione [periplasm] + H2O [cytosol] => ADP [cytosol] + Reduced glutathione [cytosol] + H+ [cytosol] + Phosphate [cytosol]. Reduced glutathione via ABC system (periplasm), encoded by k141_15_118 and k141_15_88 and k141_15_89. Rhea 29787, 29788; MetaNetX MNXR100448.
- ATP [cytosol] + H2O [cytosol] + L-Isoleucine [periplasm] => ADP [cytosol] + H+ [cytosol] + L-Isoleucine [cytosol] + Phosphate [cytosol]. L-isoleucine transport via ABC system (periplasm), encoded by (k141_20_507 and k141_7_128 and k141_7_32) or (k141_20_483 and k141_20_484 and k141_20_485 and k141_20_486). Rhea 29819, 29820; MetaNetX MNXR100821.
- H+ [periplasm] + L-Isoleucine [cytosol] => H+ [cytosol] + L-Isoleucine [periplasm]. L-isoleucine transport out via proton antiport (periplasm), no gene assigned.
- H+ [periplasm] + Lactose [cytosol] => H+ [cytosol] + Lactose [periplasm]. Lactose transport via proton aniport (periplasm), encoded by k141_15_152 or k141_7_142. Rhea 28863, 28864; MetaNetX MNXR101026.
- H+ [periplasm] + Lactose [periplasm] => H+ [cytosol] + Lactose [cytosol]. Lactose transport via proton symport (periplasm), encoded by k141_15_188. Rhea 28867, 28868; MetaNetX MNXR101025.
- H+ [periplasm] + Melibiose [periplasm] => H+ [cytosol] + Melibiose [cytosol]. Melibiose transport in via symport (periplasm), encoded by k141_15_225. MetaNetX MNXR138587.
- H+ [periplasm] + Melibiose [cytosol] => H+ [cytosol] + Melibiose [periplasm]. Melibiose transport in via antiport (periplasm), encoded by k141_15_152 or k141_7_142. MetaNetX MNXR138588.
- H+ [periplasm] + L-Phenylalanine [periplasm] => H+ [cytosol] + L-Phenylalanine [cytosol]. L-phenylalanine reversible transport via proton symport (periplasm), encoded by k141_20_56 or k141_20_80. Rhea 28923, 28924; MetaNetX MNXR102635.
- L-Phenylalanine [cytosol] => L-Phenylalanine [periplasm]. L-phenylalanine transport out (periplasm), encoded by k141_20_56.
- ATP [cytosol] + H2O [cytosol] + Spermidine [periplasm] => ADP [cytosol] + H+ [cytosol] + Phosphate [cytosol] + Spermidine [cytosol]. Spermidine transport via ABC system (periplasm) (EC 3.6.3.31), encoded by k141_20_208 or k141_9_9 or (k141_10_2 and k141_20_208). Rhea 29999, 30000; MetaNetX MNXR104494.
- H+ [periplasm] + Spermidine [cytosol] => H+ [cytosol] + Spermidine [periplasm]. Spermidine transport out via proton antiport (periplasm), no gene assigned. Rhea 28735, 28736; MetaNetX MNXR104497.
- H+ [periplasm] + L-Tryptophan [periplasm] => H+ [cytosol] + L-Tryptophan [cytosol]. L-tryptophan reversible transport via proton symport (periplasm), encoded by k141_20_56 or k141_20_80. Rhea 28879, 28880; MetaNetX MNXR104950.
- L-Tryptophan [cytosol] => L-Tryptophan [periplasm]. L-tryptophan transport out (periplasm), encoded by k141_20_56.
- H+ [periplasm] + L-Tyrosine [periplasm] => H+ [cytosol] + L-Tyrosine [cytosol]. L-tyrosine reversible transport via proton symport (periplasm), encoded by k141_20_56 or k141_20_80. Rhea 28875, 28876; MetaNetX MNXR105003.
- L-Tyrosine [cytosol] => L-Tyrosine [periplasm]. L-tyrosine transport out (periplasm), encoded by k141_20_56.

Subsystem: Transport, Inner Membrane